Cardiolipin Biosynthesis CL(15:0/20:0/i-22:0/i-22:0) (SMP0222203, PW223896)

Organism: Homo sapiens
Category: Metabolite Pathway / Metabolic

Reactions among these elements
1. Dihydroxyacetone phosphate + NADH => Glycerol 3-phosphate + NAD; enzyme: Glycerol-3-phosphate dehydrogenase [NAD(+)], cytoplasmic (GPD1)
2. CDP-DG(15:0/15:0) + Glycerol 3-phosphate => PGP(15:0/15:0) + Cytidine monophosphate; enzyme: CDP-diacylglycerol--glycerol-3-phosphate 3-phosphatidyltransferase, mitochondrial

Proteins
Glycerol-3-phosphate dehydrogenase [NAD(+)], cytoplasmic (GPD1, P21695); 1-Acyl-sn-glycerol-3-phosphate acyltransferase epsilon (AGPAT5, Q9NUQ2); Phosphatidate cytidylyltransferase 2 (CDS2, O95674); CDP-diacylglycerol--glycerol-3-phosphate 3-phosphatidyltransferase, mitochondrial (PGS1, Q32NB8); Phosphatidylglycerophosphatase and protein-tyrosine phosphatase 1 (PTPMT1, Q8WUK0); Cardiolipin synthase (CRLS1, Q9UJA2); Glycerol-3-phosphate acyltransferase

Genes in the diagram
GPAM

Metabolites
CDP-DG(15:0/15:0); Coenzyme A; Cytidine monophosphate; Cytidine triphosphate; Dihydroxyacetone phosphate; Glycerol 3-phosphate; Hydrogen Ion; LysoPA(15:0/0:0); NAD; NADH; Oleoyl-CoA; PA(15:0/15:0); PG(16:0/16:0); PGP(15:0/15:0); Phosphate; Pyrophosphate; Tetradecanoyl-CoA ; Water

Description
Cardiolipin (CL) is an important component of the inner mitochondrial membrane where it constitutes about 20% of the total lipid composition. It is essential for the optimal function of numerous enzymes that are involved in mitochondrial energy metabolism (Wikipedia). Cardiolipin biosynthesis occurs mainly in the mitochondria, but there also exists an alternative synthesis route for CDP-diacylglycerol that takes place in the endoplasmic reticulum. This second route may supplement this pathway. All membrane-localized enzymes are coloured dark green in the image. First, dihydroxyacetone phosphate (or glycerone phosphate) from glycolysis is used by the cytosolic enzyme glycerol-3-phosphate dehydrogenase [NAD(+)] to synthesize sn-glycerol 3-phosphate. Second, the mitochondrial outer membrane enzyme glycerol-3-phosphate acyltransferase esterifies an acyl-group to the sn-1 position of sn-glycerol 3-phosphate to form 1-acyl-sn-glycerol 3-phosphate (lysophosphatidic acid or LPA). Third, the enzyme 1-acyl-sn-glycerol-3-phosphate acyltransferase converts LPA into phosphatidic acid (PA or 1,2-diacyl-sn-glycerol 3-phosphate) by esterifying an acyl-group to the sn-2 position of the glycerol backbone. PA is then transferred to the inner mitochondrial membrane to continue cardiolipin synthesis. Fourth, magnesium-dependent phosphatidate cytidylyltransferase catalyzes the conversion of PA into CDP-diacylglycerol. Fifth, CDP-diacylglycerol--glycerol-3-phosphate 3-phosphatidyltransferase synthesizes phosphatidylglycerophosphate (PGP). Sixth, phosphatidylglycerophosphatase and protein-tyrosine phosphatase dephosphorylates PGP to form phosphatidylglycerol (PG). Last, cardiolipin synthase catalyzes the synthesis of cardiolipin by transferring a phosphatidyl group from a second CDP-diacylglycerol to PG. It requires a divalent metal cation cofactor.

References
PMID 16678169, PMID 21173190, PMID 22409430, PMID 16460752, PMID 24549054, PMID 7772607, PMID 14702039, PMID 17974005